Nitrogen metabolism in Clostridium beijerinckii NCIMB 8052
Subsystem of Clostridium beijerinckii NCIMB 8052 (jmcamza/biotech-strains-gems), a genome-scale metabolic model of Clostridium beijerinckii NCIMB 8052. It holds 11 reactions and 10 genes.
The model file names no subsystems; reactions are grouped by the subsystem or pathway that their identifiers have in BiGG, VMH, KEGG or MetaCyc, so a group may be only a fragment of its pathway.

- Agmatine + H2O => H+ + Ammonium + N-Carbamoylputrescine in the cytosol. Agmatine deaminase (EC 3.5.3.12), no gene assigned.
- 2 H+ + 2 H2O + N-Carbamoylputrescine => Bicarbonate + Ammonium + Putrescine in the cytosol. N-carbamoylputrescine amidohydrolase, encoded by KDJ94_RS22805 [WP_038457955_1].
- Allantoin + H2O => Allantoate + H+ in the cytosol. Allantoinase (EC 3.5.2.5), encoded by hydA [WP_012058173_1] or WP_012061087.1.
- ATP + CO2 + Ammonium <=> ADP + Carbamoyl phosphate + 2 H+ in the cytosol. Carbamate kinase (EC 2.7.2.2), encoded by arcC [WP_012058200_1].
- Menaquinol 8 [cytosol] + Nitrate [periplasm] => Menaquinone 8 [cytosol] + H2O [periplasm] + Nitrite [periplasm]. Nitrate reductase (Menaquinol-8) (periplasm) (EC 1.7.99.4), no gene assigned.
- NADH + 2 Nitric oxide + 2 O2 => H+ + NAD+ + 2 Nitrate in the cytosol. Nitric oxide dioxygenase (EC 1.14.12.17), encoded by KDJ94_RS12070 [WP_012058498_1].
- NADPH + 2 Nitric oxide + 2 O2 => H+ + NADP+ + 2 Nitrate in the cytosol. Nitric oxide dioxygenase (EC 1.14.12.17), encoded by KDJ94_RS12070 [WP_012058498_1].
- 2 H+ + 2 Nitric oxide + 2 Rubredoxin reduced => H2O + Nitrous oxide + 2 Rubredoxin oxidized in the cytosol. Nitric oxide reductase (rubredoxin), encoded by (rd [WP_011967814_1] and KDJ94_RS15930 [WP_012059209_1]) or (KDJ94_RS12315 [WP_012058541_1] and KDJ94_RS15930 [WP_012059209_1]).
- H+ + Nitrous oxide + NADH => H2O + NAD+ + Nitrogen in the cytosol. Nitrous oxide reductase (nadh) (EC 1.7.99.6), encoded by hcp [WP_038457520_1].
- 8 H+ + Nitrite + 6 Reduced ferredoxin => 2 H2O + Ammonium + 6 Oxidized ferredoxin in the cytosol. Ferredoxin-Nitrite Reductase (EC 1.7.7.1), encoded by KDJ94_RS15965 [WP_012059216_1].
- 2 H+ + H2O + (-)-Ureidoglycolate => CO2 + Glyoxylate + 2 Ammonium in the cytosol. Ureidoglycolate hydrolase (EC 3.5.3.19), no gene assigned.

Genes: hydA, WP_012061087.1, arcC, KDJ94_RS22805, hcp, KDJ94_RS12070, rd, KDJ94_RS15930, KDJ94_RS12315, KDJ94_RS15965